One subsystem of Gut microbiome atlas model msp_1217, a genome-scale metabolic model of Eggerthella sp. CAG:1427 (metagenomic species pangenome msp_1217): 3 reactions.
The model file names no subsystems; reactions are grouped by the subsystem or pathway that their identifiers have in BiGG, VMH, KEGG or MetaCyc, so a group may be only a fragment of its pathway.

1. Aldehyde:NAD+ oxidoreductase, EC 1.2.1.3
   H2O + NAD + Perillaldehyde → NADH + 2 H+ + Perillic acid  (cytosol)

2. cis-2-Methyl-5-isopropylhexa-2,5-dienoyl-CoA hydro-lyase, EC 4.2.1.17
   H2O + cis-2-Methyl-5-isopropylhexa-2,5-dienoyl-CoA ⇌ 3-Hydroxy-2,6-dimethyl-5-methylene-heptanoyl-CoA  (cytosol)

3. trans-2-Methyl-5-isopropylhexa-2,5-dienoyl-CoA hydro-lyase, EC 4.2.1.17
   H2O + trans-2-Methyl-5-isopropylhexa-2,5-dienoyl-CoA ⇌ 3-Hydroxy-2,6-dimethyl-5-methylene-heptanoyl-CoA  (cytosol)

Subsystem: Limonene and pinene degradation